S1SBMLmodel (stellaprins/Human1_RPE-PR): Glycolysis
Organism: Homo sapiens
3 reactions and 6 genes.

1. HEX1 ATP + alpha-D-Glucose --> ADP + alpha-D-Glucose 6-phosphate, EC 2.7.1.1, 2.7.1.2
   ATP + D-Glucose -> ADP + D-Glucose 6-phosphate + H  (cytosol)
   Genes: HK1 or HK2 or HK3 or GCK
   Note: Model Reaction Number: 5
Description: ATP + alpha-D-Glucose --> ADP + alpha-D-Glucose 6-phosphate
Recon2 id: HEX1
Recon2 formula: atp[c] + glc_D[c] -> h[c] + adp[c] + g6p[c]
KEGG id: R01786
GENE_LIST: HK1 or HK2 or HK3 or GCK
HGNC:4922 or HGNC:4923 or HGNC:4925 or HGNC:4195
Gene name: Hexokinases
MitoCarta: TRUE, TRUE, FALSE, FALSE
MitoCarta score: 6.3802, 10.7609, -1.9426, -4.3576
HPA mRNA level in heart tissue: High, Low, Low, Low
HPA protein level in heart tissue: Medium, Medium, Low, Low

2. PFK ATP + beta-D-Fructose 6-phosphate --> ADP + beta-D-Fructose 1,6-bisphosphate, EC 2.7.1.11
   ATP + D-Fructose 6-phosphate -> ADP + D-Fructose 1,6-bisphosphate + H  (cytosol)
   Genes: PFKM
   Note: Model Reaction Number: 8
Description: ATP + beta-D-Fructose 6-phosphate --> ADP + beta-D-Fructose 1,6-bisphosphate
Recon2 id: PFK
Recon2 formula: atp[c] + f6p[c] -> h[c] + adp[c] + fdp[c]
KEGG id: R04779
GENE_LIST: PFKM
HGNC:8877
Gene name: phosphofructokinase
MitoCarta: FALSE
MitoCarta score: -2.2497
Directionality rationale: ATP consumption, Brenda, KEGG
HPA mRNA level in heart tissue: High
HPA protein level in heart tissue: High

3. r0122  GDP + Phosphoenolpyruvate --> GTP + Pyruvate, EC 2.7.1.40
   GDP + H + Phosphoenolpyruvate -> GTP + Pyruvate  (cytosol)
   Genes: PKM
   Note: Model Reaction Number: 17
Description:  GDP + Phosphoenolpyruvate --> GTP + Pyruvate
Recon2 id: r0122
Recon2 formula: h[c] + pep[c] + gdp[c] -> pyr[c] + gtp[c]
KEGG id: R00430
GENE_LIST: PKM
HGNC:9021
Gene name: pyruvate kinase
MitoCarta: FALSE
MitoCarta score: 4.2524
Directionality rationale: Modelling to match ATP version
HPA mRNA level in heart tissue: High
HPA protein level in heart tissue: Not detected